1254.353 (emmamglass/ProbioticsAndWomensHealth): Inositol phosphate metabolism
Organism: Pediococcus acidilactici
4 reactions and 4 genes.
The model file names no subsystems; reactions are grouped by the subsystem or pathway that their identifiers have in BiGG, VMH, KEGG or MetaCyc, so a group may be only a fragment of its pathway.
The model names genes by KEGG entries, such as dai:Desaci_1148. These are probably homologs, not this organism's own genes.

1. scyllo-inositol:NADP+ oxidoreductase (rxn16801_c), EC 1.1.1.-, 1.1.1.371
   scyllo-Inositol + NADP <-> 2-Inosose + NADPH + H+  (cytosol)
   Genes: dai:Desaci_1148 or liv:LIV_1702

2. D-Chiro-Inositol:Nad+ Oxidoreductase (rxn16798_c), EC 1.1.1.18, 1.1.1.369
   (+)-chiro-inositol + NAD <-> (2R,3R,4S,5S,6R)-2,3,4,5,6-pentahydroxycyclohexanone + NADH + H+  (cytosol)
   Genes: skl:C7J89_01185

3. 1D-myo-Inositol 1-phosphate phosphohydrolase (rxn30897_c), EC 3.1.3.25
   Inositol 1-phosphate + H2O -> Phosphate + L-Inositol  (cytosol)
   Genes: paci:A4V11_02720

4. 1D-myo-Inositol 4-phosphate phosphohydrolase (rxn28169_c), EC 3.1.3.25
   Inositol 4-phosphate + H2O -> Phosphate + L-Inositol  (cytosol)
   Genes: paci:A4V11_02720

Genes: dai:Desaci_1148, liv:LIV_1702, skl:C7J89_01185, paci:A4V11_02720